378_genome (pavan-kumar-s/community_modelling): sucrose biosynthesis III
Organism: an organism or community that the file does not name
4 reactions and 1 gene.

reaction | equation | compartment | EC | gene rule | PMID
rxn00558_c0: D-glucose-6-phosphate aldose-ketose-isomerase | D-glucose-6-phosphate <=> D-fructose-6-phosphate | cytosol | 5.3.1.9 | NODE_3_85712_87049 | -
rxn02380_c0: beta-D-Glucose 6-phosphate ketol-isomerase | beta-D-Glucose 6-phosphate <=> D-fructose-6-phosphate | cytosol | 5.3.1.9 | NODE_3_85712_87049 | -
rxn01977_c0: alpha-D-Glucose 6-phosphate ketol-isomerase | D-glucose-6-phosphate <=> beta-D-Glucose 6-phosphate | cytosol | 5.3.1.9 | NODE_3_85712_87049 | -
rxn15364_c0: alpha-D-Glucose 6-phosphate ketol-isomerase | 6-O-phosphonato-alpha-D-glucopyranose <=> 6-O-phosphonato-beta-D-fructofuranose | cytosol | 5.3.1.9 | NODE_3_85712_87049 | -